Transport [erm, er] in Saccharomyces cerevisiae S288C
Subsystem of Model Exported from COBRA Toolbox (hongzhonglu/yeast_GEM_multi_omics_analysis), a genome-scale metabolic model of Saccharomyces cerevisiae S288C. It holds 5 reactions and 1 gene.

reaction | equation | compartment | EC | gene rule | PMID
lignoceric acid transport, ER membrane-ER | lignoceric acid (s_2869) <=> lignoceric acid (s_1085) | cytoplasm | - | - | -
cerotic acid transport, ER membrane-ER | cerotic acid (s_2870) <=> cerotic acid (s_0507) | cytoplasm | - | - | -
ergosterol transport, ER-ER membrane | ergosterol (s_0667) <=> ergosterol (s_3441) | cytoplasm | - | - | -
phosphate transport, ER-ER membrane | phosphate (s_1323) => phosphate (s_2966) | cytoplasm | - | - | -
Probable ATP-dependent permease | cholesterol (s_3787) <=> cholesterol (s_3788) | cytoplasm | - | ADP1 | -